One subsystem of AGORA2 Megasphaera nov ERR1022370, a genome-scale metabolic model of Megasphaera nov ERR1022370, version 2.01: 4 reactions and 2 genes.
Reactions are grouped by the subsystem they have in other AGORA2 strains.

- 4-Aminobutanal + H2O + NAD+ => 4-Aminobutanoate + 2 H+ + NADH in the cytoplasm. Aminobutyraldehyde Dehydrogenase (EC 1.2.1.-, 1.2.1.19, 1.2.1.3), encoded by ERR1022370.contigs.RAST.CDS.2337.
- 4-Aminobutanal + H2O + NADP+ <=> 4-Aminobutanoate + 2 H+ + NADPH in the cytoplasm. 4-Aminobutyraldehyde:nad[c]+ oxidoreductase (EC 1.2.1.3), encoded by ERR1022370.contigs.RAST.CDS.2337.
- L-aspartate + H+ => beta-alanine + CO2 in the cytoplasm. Aspartate 1-Decarboxylase (EC 4.1.1.11, 4.1.1.15), encoded by ERR1022370.contigs.RAST.CDS.1080.
- beta-Aminopropion aldehyde + H2O + NAD+ => beta-alanine + 2 H+ + NADH in the cytoplasm. Beta-Aminopropion Aldehyde:NAD+ Oxidoreductase, encoded by ERR1022370.contigs.RAST.CDS.2337.

Subsystem: Beta-alanine metabolism